# Carbon fixation pathways in prokaryotes - Citrobacter sp. FDAARGOS_156
KEGG pathway cif00720
Organism: Citrobacter sp. FDAARGOS_156 (Prokaryotes > Bacteria > Enterobacteria > Citrobacter)
Projected from a reference pathway through KEGG orthologs, so not all of it need apply to this organism.
Class: Metabolism > Energy metabolism

Carbon fixation is an important pathway for autotrophs living in various environments. Plants and cyanobacteria fix CO2 as organic compounds using solar energy mainly by the reductive pentose phosphate cycle (also called Calvin cycle, Calvin-Benson cycle, or Calvin-Benson-Bassham cycle). There are, at least, five additional carbon fixation pathways known to exist in autotrophic bacteria and archaea, which differ in reducing compounds, energy source, and oxygen sensitivity of enzymes. (i) The reductive citric acid cycle (Arnon-Buchanan cycle) is found in microaerophiles and anaerobes, such as green sulfur bacteria. In one complete turn of this cycle, four molecules of CO2 are fixed by the enzymes that are sensitive to oxygen, resulting in the production of one molecule of oxaloacetate, which is itself an intermediate of the cycle. (ii) The reductive acetyl-CoA pathway (Wood-Ljungdahl pathway) is found in strictly anaerobic bacteria and archaea (Proteobacteria, Planctomycetes, Spirochaetes, and Euryarchaeota), some of which are methane-forming. A bifunctional enzyme, carbon monoxide dehydrogenase/acetyl-CoA synthase, catalyzes the reactions from CO2 to CO and from CO2 to a methyl group, and then to generate acetyl-CoA. (iii) The 3-hydroxypropionate bicycle is found in some green non-sulphur bacteria of the family Chloroflexaceae. In one complete turn of this bicycle, three molecules of bicarbonate are converted into one molecule of pyruvate. In addition, this bicycle provides the secondary benefit of useful intermediates for biosynthesis: acetyl-CoA, glyoxylate, and succinyl-CoA. (iv) The hydroxypropionate-hydroxybutyrate cycle is found in aerobic Crenarchaeota, Acidianus, Metallosphaera, and Sulfolobales. Some of the intermediates and the carboxylation reactions are the same as in the 3-hydroxypropionate bicycle. One complete turn of this cycle generates two molecules of acetyl-CoA, one of which is reutilized in the the cycle and the other is removed for cell material biosynthesis. (v) The dicarboxylate-hydroxybutyrate cycle was named after its intermediates: succinate (a kind of dicarboxylate) and hydroxybutyrate. This cycle has been found only in Ignicoccus hospitals, a strictly anaerobic hyperthermophilic archaea. Recent genome study suggests that this cycle may exist in Desulfurococcales (to which Ignicoccus belongs) and Thermoproteales (a taxon close to the origin of archaea). The first half of the cycle, from acetyl-CoA to succinate-CoA, corresponds to the reductive citric acid cycle and the latter half of the cycle, from succinate-CoA to two molecules of acetyl-CoA, corresponds to the hydroxypropionate-hydroxybutyrate cycle.

Phosphate acetyltransferase-acetate kinase pathway, acetyl-CoA => acetate (module M00579, complete in this genome):
1) Acetyl-CoA <=> Acetyl phosphate. Acetyl-CoA + Orthophosphate <=> CoA + Acetyl phosphate (R00230, EC 2.3.1.8). Catalysed by phosphate acetyltransferase: AL515_15930.
2) Acetyl phosphate <=> Acetate. ATP + Acetate <=> ADP + Acetyl phosphate (R00315, EC 2.7.2.1). Catalysed by acetate kinase: AL515_15925.

Reductive citrate cycle (Arnon-Buchanan cycle) (module M00173, partly present):
1) Acetyl-CoA => Pyruvate. 2 Reduced ferredoxin + Acetyl-CoA + CO2 + 2 H+ <=> 2 Oxidized ferredoxin + Pyruvate + CoA (R01196, EC 1.2.7.1). Catalysed by pyruvate-ferredoxin/flavodoxin oxidoreductase: nifJ (AL515_12760). Alternatively: Pyruvate + CoA + Oxidized flavodoxin <=> Acetyl-CoA + CO2 + Reduced flavodoxin (R10866, EC 1.2.8.1). Catalysed by pyruvate-ferredoxin/flavodoxin oxidoreductase: nifJ.
2) Pyruvate => Phosphoenolpyruvate. ATP + Pyruvate + H2O <=> AMP + Phosphoenolpyruvate + Orthophosphate (R00199, EC 2.7.9.2). Catalysed by pyruvate, water dikinase: AL515_10950.
3) Phosphoenolpyruvate => Oxaloacetate. Orthophosphate + Oxaloacetate <=> H2O + Phosphoenolpyruvate + CO2 (R00345, EC 4.1.1.31). Catalysed by phosphoenolpyruvate carboxylase: AL515_02410.
4) Oxaloacetate => (S)-Malate. (S)-Malate + NAD+ <=> Oxaloacetate + NADH + H+ (R00342, EC 1.1.1.37). Catalysed by malate dehydrogenase: AL515_20985.
5) (S)-Malate <=> Fumarate. (S)-Malate <=> Fumarate + H2O (R01082, EC 4.2.1.2). Catalysed by fumarate hydratase D: AL515_11140; fumarate hydratase, class I: AL515_03375, AL515_08225, AL515_11700; fumarate hydratase, class II: fumC (AL515_11705).
6) Fumarate <=> Succinate. Quinone + Succinate <=> Hydroquinone + Fumarate (R02164, EC 1.3.5.1). Catalysed by succinate dehydrogenase flavoprotein subunit: AL515_08175; succinate dehydrogenase iron-sulfur subunit: sdhB (AL515_08180); succinate dehydrogenase cytochrome b subunit: AL515_08165; succinate dehydrogenase membrane anchor subunit: AL515_08170; succinate dehydrogenase flavoprotein subunit: AL515_03670; succinate dehydrogenase iron-sulfur subunit: AL515_03665; succinate dehydrogenase subunit C: AL515_03660; succinate dehydrogenase subunit D: AL515_03655.
7) Succinate => Succinyl-CoA. ATP + Succinate + CoA <=> ADP + Orthophosphate + Succinyl-CoA (R00405, EC 6.2.1.5). Catalysed by succinyl-CoA synthetase alpha subunit: AL515_08200; succinyl-CoA synthetase beta subunit: AL515_08195.
8) Succinyl-CoA => 2-Oxoglutarate. Reaction R01197. No gene is listed for this step.
9) 2-Oxoglutarate => Isocitrate. Isocitrate + NADP+ <=> 2-Oxoglutarate + CO2 + NADPH + H+ (R00267, EC 1.1.1.42). Catalysed by isocitrate dehydrogenase: AL515_10395.
10) Isocitrate => cis-Aconitate. Isocitrate <=> cis-Aconitate + H2O (R01900, EC 4.2.1.3). Catalysed by aconitate hydratase: acnA (AL515_13125); aconitate hydratase 2 / 2-methylisocitrate dehydratase: acnB (AL515_05395).
11) cis-Aconitate => Citrate. Citrate <=> cis-Aconitate + H2O (R01325, EC 4.2.1.3). Catalysed by aconitate hydratase: acnA; aconitate hydratase 2 / 2-methylisocitrate dehydratase: acnB.
12) Citrate => (3S)-Citryl-CoA. Reaction R01322. No gene is listed for this step.
13) (3S)-Citryl-CoA => Oxaloacetate + Acetyl-CoA. Reaction R00354. No gene is listed for this step.

Further reactions:
* Acetyl-CoA => Malonyl-CoA. ATP + Acetyl-CoA + HCO3- <=> ADP + Orthophosphate + Malonyl-CoA (R00742, EC 6.4.1.2). Catalysed by acetyl-CoA carboxylase, biotin carboxylase subunit: accC (AL515_21100); acetyl-CoA carboxylase carboxyl transferase subunit alpha: AL515_05670; acetyl-CoA carboxylase carboxyl transferase subunit beta: AL515_16025; acetyl-CoA carboxylase biotin carboxyl carrier protein: AL515_21095.
* (R)-Methylmalonyl-CoA <=> Succinyl-CoA (R00833, EC 5.4.99.2). Catalysed by methylmalonyl-CoA mutase: AL515_19120.
* Acetoacetyl-CoA => Acetyl-CoA. 2 Acetyl-CoA <=> CoA + Acetoacetyl-CoA (R00238, EC 2.3.1.9). Catalysed by acetyl-CoA C-acetyltransferase: AL515_12190, AL515_15650, AL515_18835.
* CO2 => Formate. CO2 + Hydrogen <=> Formate (R12754, EC 1.17.98.5). Catalysed by formate dehydrogenase (hydrogenase) / hydrogen-dependent carbon dioxide reductase: AL515_03130, AL515_10475.
* 10-Formyltetrahydrofolate => 5,10-Methenyltetrahydrofolate. 5,10-Methenyltetrahydrofolate + H2O <=> 10-Formyltetrahydrofolate + H+ (R01655, EC 3.5.4.9). Catalysed by methylenetetrahydrofolate dehydrogenase (NADP+) / methenyltetrahydrofolate cyclohydrolase: AL515_07310.
* 5,10-Methenyltetrahydrofolate => 5,10-Methylenetetrahydrofolate. 5,10-Methylenetetrahydrofolate + NADP+ <=> 5,10-Methenyltetrahydrofolate + NADPH (R01220, EC 1.5.1.5). Catalysed by methylenetetrahydrofolate dehydrogenase (NADP+) / methenyltetrahydrofolate cyclohydrolase: AL515_07310.
* 5,10-Methylenetetrahydrofolate => 5-Methyltetrahydrofolate. 5-Methyltetrahydrofolate + NAD+ <=> 5,10-Methylenetetrahydrofolate + NADH + H+ (R07168, EC 1.5.1.54). Catalysed by methylenetetrahydrofolate reductase (NADH): metF (AL515_02380).
* Acetate => Acetyl-CoA. ATP + Acetate + CoA <=> AMP + Diphosphate + Acetyl-CoA (R00235, EC 6.2.1.1). Catalysed by acetyl-CoA synthetase: acs (AL515_03080).

Other genes on the map:
* [EC:4.2.1.2]

Modules complete in this genome:
* Phosphate acetyltransferase-acetate kinase pathway, acetyl-CoA => acetate (M00579)
